2702.524 (emmamglass/bacterialvaginosis_interactions): Primary bile acid biosynthesis
Organism: Gardnerella vaginalis
4 reactions and 1 gene.
The model file names no subsystems; reactions are grouped by the subsystem or pathway that their identifiers have in BiGG, VMH, KEGG or MetaCyc, so a group may be only a fragment of its pathway.
The model names genes by KEGG entries, such as metg:HT051_02635. These are probably homologs, not this organism's own genes.

- Glycochenodeoxycholate + H2O ⇌ Chenodiol + Glycine in the cytosol. Glycochenodeoxycholate amidohydrolase (EC 3.5.1.24), encoded by metg:HT051_02635.
- Glycocholate + H2O ⇌ Cholate + Glycine in the cytosol. Glycocholate amidohydrolase (EC 3.5.1.24), encoded by metg:HT051_02635.
- Taurocholate + H2O ⇌ Taurine + Cholate in the cytosol. Taurocholate amidohydrolase (EC 3.5.1.24), encoded by metg:HT051_02635.
- Taurochenodeoxycholate + H2O ⇌ Taurine + Chenodiol in the cytosol. chenodeoxycholoyltaurine amidohydrolase (EC 3.5.1.24, 3.5.1.74), encoded by metg:HT051_02635.